Nitrotoluene degradation in [Clostridium] symbiosum (metagenomic species pangenome msp_0086)
Subsystem of Gut microbiome atlas model msp_0086, a genome-scale metabolic model of [Clostridium] symbiosum (metagenomic species pangenome msp_0086). It holds 3 reactions.
The model file names no subsystems; reactions are grouped by the subsystem or pathway that their identifiers have in BiGG, VMH, KEGG or MetaCyc, so a group may be only a fragment of its pathway.

1. rxn07804, EC 1.-.-.-
   2 NADPH + 2 H+ + Trinitrotoluene → H2O + 2 NADP + 4-Hydroxylamino-2,6-dinitrotoluene  (cytosol)

2. rxn07807, EC 1.-.-.-
   2 NADH + 2 H+ + Trinitrotoluene → H2O + 2 NAD + 4-Hydroxylamino-2,6-dinitrotoluene  (cytosol)

3. rxn07832, EC 1.-.-.-
   2 NADH + 2 H+ + Trinitrotoluene ⇌ H2O + 2 NAD + 2-Hydroxylamino-4,6-dinitrotoluene  (cytosol)